L-fucose utilization in Streptococcus pneumoniae TIGR4
Subsystem of Streptococcus_pneumoniae_TIGR4_SEED_model (yw595/SEED), a genome-scale metabolic model of Streptococcus pneumoniae TIGR4. It holds 4 reactions and 4 genes.

reaction | equation | compartment | EC | gene rule | PMID
L-Fucose ketol-isomerase | L-Fucose <-> L-Fuculose | cytosol | 5.3.1.25, 5.3.1.3 | peg.2019 | -
ATP:L-fuculose 1-phosphotransferase | ATP + L-Fuculose <-> ADP + L-Fuculose1-phosphate | cytosol | 2.7.1.51 | peg.2028 | -
L-Fuculose-1-phosphate lactaldehyde-lyase | L-Fuculose1-phosphate <-> Glycerone-phosphate + L-Lactaldehyde | cytosol | 4.1.2.17 | peg.2027 | -
(S)-lactaldehyde:NAD+ oxidoreductase | H2O + NAD + L-Lactaldehyde <-> NADH + 2 H+ + L-Lactate | cytosol | 1.2.1.22 | peg.2018 | -

Genes: peg.2027, peg.2018, peg.2028, peg.2019